A KEGG organism pathway
Organism: Nasonia vitripennis (jewel wasp) (Eukaryotes > Animals > Insects > Hymenoptera) (part 2 of 2)
Genes are placed on KEGG's reference pathway by orthology. The organism may not use every step.

[Further reactions]
1,2-Diacyl-sn-glycerol <=> Phosphatidate. ATP + 1,2-Diacyl-sn-glycerol <=> ADP + Phosphatidate (R02240, EC 2.7.1.107). Catalysed by diacylglycerol kinase (ATP): Dgk (100116104), rdgA (100120648), 100120935, Dgkepsilon (100121043), 100121318.
Links Triacylglycerol and 1,2-Diacyl-sn-glycerol. Triacylglycerol + CoA <=> 1,2-Diacyl-sn-glycerol + Acyl-CoA (R02251, EC 2.3.1.20). Catalysed by diacylglycerol O-acyltransferase 1: mdy (100116518).
Phosphatidylcholine <=> (9Z,12Z,15Z)-Octadecatrienoic acid. Phosphatidylcholine + H2O <=> 1-Acyl-sn-glycero-3-phosphocholine + (9Z,12Z,15Z)-Octadecatrienoic acid (R07859, EC 3.1.1.4). Catalysed by secretory phospholipase A2: GXIVsPLA2 (100116717), 100117598, GIIIspla2 (100117899), 100118491; phospholipase B1, membrane-associated: 100121946; calcium-independent phospholipase A2: 100121363.
Phosphatidylethanolamine <=> 1,2-Diacyl-sn-glycerol. Phosphatidylethanolamine + H2O <=> 1,2-Diacyl-sn-glycerol + Ethanolamine phosphate (R02052, EC 3.1.4.62). Catalysed by sphingomyelin synthase / ceramide phosphoethanolamine synthase / phosphatidylethanolamine phospholipase C: 100120614; ceramide phosphoethanolamine synthase / phosphatidylethanolamine phospholipase C: SMSr (100117750).
Phosphatidylethanolamine <=> 1,2-Diacyl-sn-glycerol. CDP-ethanolamine + 1,2-Diacyl-sn-glycerol <=> CMP + Phosphatidylethanolamine (R02057, EC 2.7.8.1). Catalysed by ethanolaminephosphotransferase: 100114778; choline/ethanolamine phosphotransferase: bbc (100118853).
ADP <=> ATP. ATP + NDP <=> ADP + Nucleoside triphosphate (R00331, EC 2.7.4.6). Catalysed by nucleoside-diphosphate kinase: 100118978, nmdyn-D7 (100122356), awd (100680313); adenylate/nucleoside-diphosphate kinase: 103317940.
L-Ornithine <=> L-Glutamate 5-semialdehyde. L-Ornithine + 2-Oxoglutarate <=> L-Glutamate 5-semialdehyde + L-Glutamate (R00667, EC 2.6.1.13). Catalysed by ornithine--oxo-acid transaminase: 100119865, 100119896.
L-Glutamate 5-semialdehyde <=> L-Glutamyl 5-phosphate. L-Glutamate 5-semialdehyde + Orthophosphate + NADP+ <=> L-Glutamyl 5-phosphate + NADPH + H+ (R03313, EC 1.2.1.41). Catalysed by delta-1-pyrroline-5-carboxylate synthetase: P5CS.
L-Ornithine <=> Putrescine. L-Ornithine <=> Putrescine + CO2 (R00670, EC 4.1.1.17). Catalysed by ornithine decarboxylase: 100114160, 100120787, 100120850.
S-Adenosylmethioninamine + Putrescine <=> Spermidine. S-Adenosylmethioninamine + Putrescine <=> 5'-Methylthioadenosine + Spermidine (R01920, EC 2.5.1.16). Catalysed by spermidine synthase: SpdS (100123985).
sn-Glycerol 3-phosphate <=> Glycerone phosphate. sn-Glycerol 3-phosphate + NAD+ <=> Glycerone phosphate + NADH + H+ (R00842, EC 1.1.1.8). Catalysed by glycerol-3-phosphate dehydrogenase (NAD+): Gpdh1 (100123687).
sn-Glycerol 3-phosphate <=> Glycerone phosphate. sn-Glycerol 3-phosphate + FAD <=> Glycerone phosphate + FADH2 (R00848, EC 1.1.5.3). Catalysed by glycerol-3-phosphate dehydrogenase: Gpo1 (100113822).
sn-Glycerol 3-phosphate <=> 1-Acyl-sn-glycerol 3-phosphate. sn-Glycerol 3-phosphate + Acyl-CoA <=> 1-Acyl-sn-glycerol 3-phosphate + CoA (R00851, EC 2.3.1.15). Catalysed by glycerol-3-phosphate O-acyltransferase 1/2: mino (100116829); glycerol-3-phosphate O-acyltransferase 3/4: Gpat4 (100121836).
D-Ribulose 5-phosphate <=> D-Xylulose 5-phosphate (R01529, EC 5.1.3.1). Catalysed by ribulose-phosphate 3-epimerase: Rpe (100121800).
4-Hydroxy-3-polyprenylbenzoate <=> 3,4-Dihydroxy-5-polyprenylbenzoate. 4-Hydroxy-3-polyprenylbenzoate + 2 Reduced [2Fe-2S] ferredoxin + Oxygen + 2 H+ <=> 3,4-Dihydroxy-5-polyprenylbenzoate + 2 Oxidized [2Fe-2S] ferredoxin + H2O (R08770, EC 1.14.15.45). Catalysed by 4-hydroxy-3-polyprenylbenzoate 5-hydroxylase / 2-methoxy-6-polyprenylphenol 4-hydroxylase: Coq6 (100679257).
3,4-Dihydroxy-5-polyprenylbenzoate <=> 3-Methoxy-4-hydroxy-5-polyprenylbenzoate. 3,4-Dihydroxy-5-polyprenylbenzoate + S-Adenosyl-L-methionine <=> 3-Methoxy-4-hydroxy-5-polyprenylbenzoate + S-Adenosyl-L-homocysteine (R08771, EC 2.1.1.114). Catalysed by polyprenyldihydroxybenzoate methyltransferase / 3-demethylubiquinol 3-O-methyltransferase: Coq3 (100119297).
3-Methoxy-4-hydroxy-5-polyprenylbenzoate <=> 2-Polyprenyl-6-methoxyphenol. 3-Methoxy-4-hydroxy-5-polyprenylbenzoate <=> 2-Polyprenyl-6-methoxyphenol + CO2 (R08772, EC 4.1.1.130). Catalysed by 4-hydroxy-3-methoxy-5-polyprenylbenzoate decarboxylase: 100114546.
2-Polyprenyl-6-methoxyphenol <=> 2-Polyprenyl-6-methoxy-1,4-benzoquinone. 2-Polyprenyl-6-methoxyphenol + Oxygen <=> 2-Polyprenyl-6-methoxy-1,4-benzoquinone + H2O (R08773, EC 1.14.13.-). Catalysed by 4-hydroxy-3-polyprenylbenzoate 5-hydroxylase / 2-methoxy-6-polyprenylphenol 4-hydroxylase: Coq6.
2-Polyprenyl-6-methoxy-1,4-benzoquinone <=> 2-Polyprenyl-3-methyl-6-methoxy-1,4-benzoquinone. 2-Polyprenyl-6-methoxy-1,4-benzoquinone + S-Adenosyl-L-methionine <=> 2-Polyprenyl-3-methyl-6-methoxy-1,4-benzoquinone + S-Adenosyl-L-homocysteine (R08774). Catalysed by 2-methoxy-6-polyprenyl-1,4-benzoquinol methylase: Coq5.
2-Polyprenyl-3-methyl-6-methoxy-1,4-benzoquinone <=> 2-Polyprenyl-3-methyl-5-hydroxy-6-methoxy-1,4-benzoquinone. 2-Polyprenyl-3-methyl-6-methoxy-1,4-benzoquinone + Reduced acceptor + Oxygen <=> 2-Polyprenyl-3-methyl-5-hydroxy-6-methoxy-1,4-benzoquinone + Acceptor + H2O (R08775, EC 1.14.13.-). Catalysed by 3-demethoxyubiquinol 3-hydroxylase: Coq7.
2-Polyprenyl-3-methyl-5-hydroxy-6-methoxy-1,4-benzoquinone <=> Ubiquinone. 2-Polyprenyl-3-methyl-5-hydroxy-6-methoxy-1,4-benzoquinone + S-Adenosyl-L-methionine <=> Ubiquinone + S-Adenosyl-L-homocysteine (R08781, EC 2.1.1.64). Catalysed by polyprenyldihydroxybenzoate methyltransferase / 3-demethylubiquinol 3-O-methyltransferase: Coq3.
2-Polyprenyl-3-methyl-6-methoxy-1,4-benzoquinone <=> 2-Polyprenyl-3-methyl-5-hydroxy-6-methoxy-1,4-benzoquinone. 2-Polyprenyl-3-methyl-6-methoxy-1,4-benzoquinone + NADH + Oxygen <=> 2-Polyprenyl-3-methyl-5-hydroxy-6-methoxy-1,4-benzoquinone + NAD+ + H2O (R13408, EC 1.14.13.253). Catalysed by 3-demethoxyubiquinone 3-hydroxylase (NADH): Coq7.
D-Fructose 6-phosphate <=> D-Fructose 1,6-bisphosphate. ATP + D-Fructose 6-phosphate <=> ADP + D-Fructose 1,6-bisphosphate (R00756, EC 2.7.1.11). Catalysed by 6-phosphofructokinase 1: Pfk (100115310).
D-Fructose 1,6-bisphosphate <=> Glycerone phosphate + D-Glyceraldehyde 3-phosphate (R01068, EC 4.1.2.13). Catalysed by fructose-bisphosphate aldolase, class I: Ald1 (100118253).
D-Glyceraldehyde 3-phosphate <=> Glycerone phosphate (R01015, EC 5.3.1.1). Catalysed by triosephosphate isomerase (TIM): Tpi (100114064).
D-Glyceraldehyde 3-phosphate <=> 3-Phospho-D-glyceroyl phosphate. D-Glyceraldehyde 3-phosphate + Orthophosphate + NAD+ <=> 3-Phospho-D-glyceroyl phosphate + NADH + H+ (R01061, EC 1.2.1.12). Catalysed by glyceraldehyde 3-phosphate dehydrogenase (phosphorylating): 100118170.
D-Glyceraldehyde 3-phosphate + D-Fructose 6-phosphate <=> D-Erythrose 4-phosphate + D-Xylulose 5-phosphate. D-Fructose 6-phosphate + D-Glyceraldehyde 3-phosphate <=> D-Erythrose 4-phosphate + D-Xylulose 5-phosphate (R01067, EC 2.2.1.1). Catalysed by transketolase: 100115215.
D-Glyceraldehyde 3-phosphate + Sedoheptulose 7-phosphate <=> D-Xylulose 5-phosphate + D-Ribose 5-phosphate. Sedoheptulose 7-phosphate + D-Glyceraldehyde 3-phosphate <=> D-Ribose 5-phosphate + D-Xylulose 5-phosphate (R01641, EC 2.2.1.1). Catalysed by transketolase: 100115215.
D-Ribose 5-phosphate <=> 5-Phospho-alpha-D-ribose 1-diphosphate. ATP + D-Ribose 5-phosphate <=> AMP + 5-Phospho-alpha-D-ribose 1-diphosphate (R01049, EC 2.7.6.1). Catalysed by ribose-phosphate pyrophosphokinase: Prps (100114227), 100116255.
D-Ribose 5-phosphate <=> D-Ribulose 5-phosphate (R01056, EC 5.3.1.6). Catalysed by ribose 5-phosphate isomerase A: Rpi (100124198).
D-Glyceraldehyde 3-phosphate + Sedoheptulose 7-phosphate <=> D-Erythrose 4-phosphate + D-Fructose 6-phosphate. Sedoheptulose 7-phosphate + D-Glyceraldehyde 3-phosphate <=> D-Erythrose 4-phosphate + D-Fructose 6-phosphate (R08575, EC 2.2.1.2). Catalysed by transaldolase: Taldo (100115508).
D-Fructose 6-phosphate <=> D-Fructose 1,6-bisphosphate. D-Fructose 1,6-bisphosphate + H2O <=> D-Fructose 6-phosphate + Orthophosphate (R00762, EC 3.1.3.11). Catalysed by fructose-1,6-bisphosphatase I: fbp (100114529).
L-2-Aminoadipate <=> 2-Oxoadipate. L-2-Aminoadipate + 2-Oxoglutarate <=> 2-Oxoadipate + L-Glutamate (R01939, EC 2.6.1.39). Catalysed by kynurenine/2-aminoadipate aminotransferase: 100120227, 100122641.
2-Oxoadipate <=> Glutaryl-CoA. 2-Oxoadipate + CoA + NAD+ <=> Glutaryl-CoA + CO2 + NADH + H+ (R01933, EC 1.2.1.-). Catalysed by dihydrolipoyl dehydrogenase: 100118709; 2-oxoglutarate dehydrogenase E2 component (dihydrolipoamide succinyltransferase): 100120735; 2-oxoadipate dehydrogenase E1 component: 100123741.
Glutaryl-CoA <=> Crotonoyl-CoA. Glutaryl-CoA + Electron-transferring flavoprotein <=> Crotonoyl-CoA + Reduced electron-transferring flavoprotein + CO2 (R02488, EC 1.3.8.6). Catalysed by glutaryl-CoA dehydrogenase: 100117653.
L-2-Aminoadipate 6-semialdehyde <=> N6-(L-1,3-Dicarboxypropyl)-L-lysine. N6-(L-1,3-Dicarboxypropyl)-L-lysine + NAD+ + H2O <=> L-Glutamate + L-2-Aminoadipate 6-semialdehyde + NADH + H+ (R02313, EC 1.5.1.9). Catalysed by alpha-aminoadipic semialdehyde synthase: LKRSDH (100123521).
N6-(L-1,3-Dicarboxypropyl)-L-lysine <=> L-Lysine. N6-(L-1,3-Dicarboxypropyl)-L-lysine + NADP+ + H2O <=> L-Lysine + 2-Oxoglutarate + NADPH + H+ (R00716, EC 1.5.1.8). Catalysed by alpha-aminoadipic semialdehyde synthase: LKRSDH.
L-2-Aminoadipate <=> L-2-Aminoadipate 6-semialdehyde. L-2-Aminoadipate 6-semialdehyde + NAD+ + H2O <=> L-2-Aminoadipate + NADH + H+ (R03102, EC 1.2.1.31). Catalysed by aldehyde dehydrogenase family 7 member A1: Aldh7A1.
L-2-Aminoadipate <=> L-2-Aminoadipate 6-semialdehyde. L-2-Aminoadipate 6-semialdehyde + NADP+ + H2O <=> L-2-Aminoadipate + NADPH + H+ (R03103, EC 1.2.1.31). Catalysed by aldehyde dehydrogenase family 7 member A1: Aldh7A1.
Cephalosporin C <=> (7R)-7-(5-Carboxy-5-oxopentanoyl)aminocephalosporinate. Cephalosporin C + H2O + Oxygen <=> (7R)-7-(5-Carboxy-5-oxopentanoyl)aminocephalosporinate + Ammonia + Hydrogen peroxide (R07400, EC 1.4.3.3). Catalysed by D-amino-acid oxidase: 100118424, 100123164.
S-Adenosyl-L-methionine <=> S-Adenosylmethioninamine. S-Adenosyl-L-methionine + H+ <=> S-Adenosylmethioninamine + CO2 (R00178, EC 4.1.1.50). Catalysed by S-adenosylmethionine decarboxylase: SamDC (100120658).
L-Arginine <=> Urea + L-Ornithine. L-Arginine + H2O <=> L-Ornithine + Urea (R00551, EC 3.5.3.1). Catalysed by arginase: arg (100123155).
L-Arginine <=> L-Citrulline. 2 L-Arginine + 4 Oxygen + 3 NADPH + 3 H+ <=> 2 Nitric oxide + 2 L-Citrulline + 3 NADP+ + 4 H2O (R00557, EC 1.14.13.39). Catalysed by nitric-oxide synthase, brain: Nos (100313941).
Isocitrate <=> 2-Oxoglutarate. Isocitrate + NAD+ <=> 2-Oxoglutarate + CO2 + NADH + H+ (R00709, EC 1.1.1.41). Catalysed by isocitrate dehydrogenase (NAD+): 100114279, Idh3a (100115212), Idh3g (100115918), Idh3b (100123725).
Isocitrate <=> Oxalosuccinate. Isocitrate + NADP+ <=> Oxalosuccinate + NADPH + H+ (R01899, EC 1.1.1.42). Catalysed by isocitrate dehydrogenase: Idh (100122999).
Oxalosuccinate <=> 2-Oxoglutarate. Oxalosuccinate <=> 2-Oxoglutarate + CO2 (R00268, EC 1.1.1.42). Catalysed by isocitrate dehydrogenase: Idh.
(S)-Malate <=> Fumarate. (S)-Malate <=> Fumarate + H2O (R01082, EC 4.2.1.2). Catalysed by fumarate hydratase, class II: 100123162.
D-Glucose 1-phosphate <=> alpha-D-Glucose 6-phosphate (R00959, EC 5.4.2.2). Catalysed by phosphoglucomutase: Pgm1 (100124235); phosphoglucomutase / phosphopentomutase: Pgm2a (100117450).
alpha-D-Glucose 6-phosphate <=> beta-D-Glucose 6-phosphate (R02739, EC 5.1.3.15, 5.3.1.9). Catalysed by glucose-6-phosphate 1-epimerase: 100115453; glucose-6-phosphate isomerase: Pgi (100115189).
beta-D-Glucose 6-phosphate <=> D-Glucono-1,5-lactone 6-phosphate. beta-D-Glucose 6-phosphate + NADP+ <=> D-Glucono-1,5-lactone 6-phosphate + NADPH + H+ (R02736, EC 1.1.1.363, 1.1.1.49). Catalysed by glucose-6-phosphate 1-dehydrogenase: 100115674, Zw (100120232).
D-Glucono-1,5-lactone 6-phosphate <=> 6-Phospho-D-gluconate. D-Glucono-1,5-lactone 6-phosphate + H2O <=> 6-Phospho-D-gluconate (R02035, EC 3.1.1.31). Catalysed by 6-phosphogluconolactonase: Pgls (100119366).
6-Phospho-D-gluconate <=> D-Ribulose 5-phosphate. 6-Phospho-D-gluconate + NADP+ <=> D-Ribulose 5-phosphate + CO2 + NADPH + H+ (R01528, EC 1.1.1.44). Catalysed by 6-phosphogluconate dehydrogenase: Pgd (100120510).
6-Phospho-D-gluconate <=> D-Ribulose 5-phosphate. 6-Phospho-D-gluconate + NAD+ <=> D-Ribulose 5-phosphate + CO2 + NADH + H+ (R10221, EC 1.1.1.343). Catalysed by 6-phosphogluconate dehydrogenase: Pgd.
beta-D-Glucose 6-phosphate <=> D-Glucono-1,5-lactone 6-phosphate. beta-D-Glucose 6-phosphate + NAD+ <=> D-Glucono-1,5-lactone 6-phosphate + NADH + H+ (R10907, EC 1.1.1.363). Catalysed by glucose-6-phosphate 1-dehydrogenase: 100115674, Zw.
alpha-D-Glucose 6-phosphate <=> beta-D-Fructose 6-phosphate (R02740, EC 5.3.1.9). Catalysed by glucose-6-phosphate isomerase: Pgi.
alpha-D-Glucose 6-phosphate <=> D-Fructose 6-phosphate (R13199, EC 5.3.1.9). Catalysed by glucose-6-phosphate isomerase: Pgi.
D-Glucose 1-phosphate <=> D-Glucose 6-phosphate (R08639, EC 5.4.2.2). Catalysed by phosphoglucomutase: Pgm1.
D-Glucose 6-phosphate <=> D-Glucose. ATP + D-Glucose <=> ADP + D-Glucose 6-phosphate (R00299, EC 2.7.1.1). Catalysed by hexokinase: Hex-A (100121683).
D-Glucose <=> D-Glucono-1,5-lactone. D-Glucose + Quinone <=> D-Glucono-1,5-lactone + Hydroquinone (R00305, EC 1.1.5.9). Catalysed by glucose 1-dehydrogenase (FAD, quinone): 100122870, 107981588.
D-Glucono-1,5-lactone <=> D-Gluconic acid. D-Glucono-1,5-lactone + H2O <=> D-Gluconic acid (R01519, EC 3.1.1.17). Catalysed by gluconolactonase: 100113493.
D-Glucose 6-phosphate <=> D-Fructose 6-phosphate (R00771, EC 5.3.1.9). Catalysed by glucose-6-phosphate isomerase: Pgi.
D-Glucose 6-phosphate <=> 1D-myo-Inositol 3-phosphate (R07324, EC 5.5.1.4). Catalysed by myo-inositol-1-phosphate synthase: Inos (100120488).
1D-myo-Inositol 3-phosphate <=> myo-Inositol. 1D-myo-Inositol 3-phosphate + H2O <=> myo-Inositol + Orthophosphate (R01187, EC 3.1.3.25). Catalysed by myo-inositol-1(or 4)-monophosphatase: 100114763.
myo-Inositol <=> 2,4,6/3,5-Pentahydroxycyclohexanone. myo-Inositol + NAD+ <=> 2,4,6/3,5-Pentahydroxycyclohexanone + NADH + H+ (R01183, EC 1.1.1.18). Catalysed by myo-inositol 2-dehydrogenase / D-chiro-inositol 1-dehydrogenase: 100120331.
Starch <=> D-Glucose 1-phosphate. Starch + Orthophosphate <=> Amylose + D-Glucose 1-phosphate (R02111, EC 2.4.1.1). Catalysed by glycogen phosphorylase: Glyp (100117812); glycogen debranching enzyme: 100117168.
Starch <=> Maltose + Dextrin. Starch <=> Dextrin + Maltose (R02112, EC 3.2.1.1). Catalysed by alpha-amylase: 100118139, 100118178, 100122414.
Maltodextrin <=> Maltose. Maltodextrin + H2O <=> Maltose (R11262, EC 3.2.1.1). Catalysed by alpha-amylase: 100118139, 100118178, 100122414.
alpha,alpha-Trehalose <=> D-Glucose. alpha,alpha-Trehalose + H2O <=> 2 D-Glucose (R00010, EC 3.2.1.28). Catalysed by alpha,alpha-trehalase: 100118133, 100124127.
Succinate <=> Succinyl-CoA. GTP + Succinate + CoA <=> GDP + Orthophosphate + Succinyl-CoA (R00432, EC 6.2.1.4). Catalysed by succinyl-CoA synthetase alpha subunit: Scsalpha1 (103317914); succinyl-CoA synthetase beta subunit: ScsbetaA (100122362), ScsbetaG (100123453).
Succinate <=> Succinyl-CoA. ITP + Succinate + CoA <=> IDP + Orthophosphate + Succinyl-CoA (R00727, EC 6.2.1.4). Catalysed by succinyl-CoA synthetase alpha subunit: Scsalpha1; succinyl-CoA synthetase beta subunit: ScsbetaA, ScsbetaG.
Succinate <=> Fumarate. Quinone + Succinate <=> Hydroquinone + Fumarate (R02164, EC 1.3.5.1). Catalysed by succinate dehydrogenase (ubiquinone) flavoprotein subunit: SdhA (100119074), 100119112; succinate dehydrogenase (ubiquinone) iron-sulfur subunit: SdhB (100116862), 100117703; succinate dehydrogenase (ubiquinone) cytochrome b560 subunit: SdhC (100114948); succinate dehydrogenase (ubiquinone) membrane anchor subunit: SdhD (100114881).
L-Threonine <=> Glycine. L-Threonine <=> Glycine + Acetaldehyde (R00751, EC 4.1.2.48). Catalysed by threonine aldolase: 100123835.
Fe-coproporphyrin III <=> Coproporphyrin III. Fe-coproporphyrin III + 2 H+ <=> Coproporphyrin III + Fe2+ (R11329, EC 4.99.1.9). Catalysed by protoporphyrin/coproporphyrin ferrochelatase: FeCH.
Aminofructose 6-phosphate <=> Iminoerythrose 4-phosphate. Aminofructose 6-phosphate + D-Ribose 5-phosphate <=> Iminoerythrose 4-phosphate + Sedoheptulose 7-phosphate (R06590, EC 2.2.1.1). Catalysed by transketolase: 100115215.
AMP <=> ADP. ATP + AMP <=> 2 ADP (R00127, EC 2.7.4.3). Catalysed by adenylate kinase: Ak2 (100123971), 100678024; adenylate kinase: Ak6 (100120382); adenylate/nucleoside-diphosphate kinase: 103317940.
AMP <=> IMP. AMP + H2O <=> IMP + Ammonia (R00181, EC 3.5.4.6). Catalysed by AMP deaminase: AMPdeam (100123558).
IMP <=> 1-(5'-Phosphoribosyl)-5-formamido-4-imidazolecarboxamide. IMP + H2O <=> 1-(5'-Phosphoribosyl)-5-formamido-4-imidazolecarboxamide (R01127, EC 3.5.4.10). Catalysed by phosphoribosylaminoimidazolecarboxamide formyltransferase / IMP cyclohydrolase: 100116524.
IMP <=> Xanthosine 5'-phosphate. IMP + NAD+ + H2O <=> Xanthosine 5'-phosphate + NADH + H+ (R01130, EC 1.1.1.205). Catalysed by IMP dehydrogenase: ras (100114788).
Xanthosine 5'-phosphate <=> Xanthosine. Xanthosine 5'-phosphate + H2O <=> Xanthosine + Orthophosphate (R02719, EC 3.1.3.5). Catalysed by 5'-nucleotidase: Nt5b (100121482); 5'-nucleotidase: 100115507.
Xanthosine <=> Xanthine. Xanthosine + Orthophosphate <=> Xanthine + alpha-D-Ribose 1-phosphate (R02297, EC 2.4.2.1). Catalysed by purine-nucleoside phosphorylase: 100121298.
AMP <=> ADP. Nucleoside triphosphate + AMP <=> NDP + ADP (R00333, EC 2.7.4.10). Catalysed by nucleoside-triphosphate--adenylate kinase: Ak3 (100119962).
Sulfate <=> Adenylyl sulfate. ATP + Sulfate <=> Diphosphate + Adenylyl sulfate (R00529, EC 2.7.7.4). Catalysed by 3'-phosphoadenosine 5'-phosphosulfate synthase: Papss (100115439).
L-Asparagine <=> L-Aspartate. ATP + L-Aspartate + L-Glutamine + H2O <=> AMP + Diphosphate + L-Asparagine + L-Glutamate (R00578, EC 6.3.5.4). Catalysed by asparagine synthase (glutamine-hydrolysing): AsnS (100113652).
N-Acetylornithine <=> L-Ornithine. N-Acetylornithine + H2O <=> Acetate + L-Ornithine (R00669, EC 3.5.1.14). Catalysed by aminoacylase: 100114283.
(S)-Lactate <=> Pyruvate. (S)-Lactate + NAD+ <=> Pyruvate + NADH + H+ (R00703, EC 1.1.1.27). Catalysed by L-lactate dehydrogenase: 100118743, 100119707, 100119732.
Ethanol <=> Acetaldehyde. Ethanol + NADP+ <=> Acetaldehyde + NADPH + H+ (R00746, EC 1.1.1.2). Catalysed by alcohol dehydrogenase (NADP+): 100113789, 100114086, 100115997, 100116032, 100116672, 100123599, 100679509.
Ethanol <=> Acetaldehyde. Ethanol + NAD+ <=> Acetaldehyde + NADH + H+ (R00754, EC 1.1.1.1). Catalysed by S-(hydroxymethyl)glutathione dehydrogenase / alcohol dehydrogenase: Fdh (100118368).
5-Phosphoribosylamine <=> 5-Phospho-alpha-D-ribose 1-diphosphate. 5-Phosphoribosylamine + Diphosphate + L-Glutamate <=> L-Glutamine + 5-Phospho-alpha-D-ribose 1-diphosphate + H2O (R01072, EC 2.4.2.14). Catalysed by amidophosphoribosyltransferase: 100122121.
L-Leucine <=> 4-Methyl-2-oxopentanoate. L-Leucine + 2-Oxoglutarate <=> 4-Methyl-2-oxopentanoate + L-Glutamate (R01090, EC 2.6.1.42). Catalysed by branched-chain amino acid aminotransferase: Bcat.
Butanoyl-CoA <=> Crotonoyl-CoA. Butanoyl-CoA + FAD <=> FADH2 + Crotonoyl-CoA (R01175, EC 1.3.3.6, 1.3.8.1, 1.3.8.7). Catalysed by acyl-CoA oxidase: ACOX1, 100119298, Acox3; butyryl-CoA dehydrogenase: Arc42 (100123507); acyl-CoA dehydrogenase: Mcad (100114108); short-chain 2-methylacyl-CoA dehydrogenase: 100120366, 103315463.
alpha-D-Glucose <=> beta-D-Glucose (R01602, EC 5.1.3.3). Catalysed by aldose 1-epimerase: 100117765, 100118860, 100679466.
beta-D-Glucose <=> beta-D-Glucose 6-phosphate. ATP + beta-D-Glucose <=> ADP + beta-D-Glucose 6-phosphate (R01600, EC 2.7.1.1). Catalysed by hexokinase: Hex-A.
beta-D-Glucose <=> beta-D-Glucose 6-phosphate. beta-D-Glucose + ADP <=> beta-D-Glucose 6-phosphate + AMP (R09086, EC 2.7.1.147). Catalysed by ADP-dependent glucokinase: 100118248.
alpha-D-Glucose <=> alpha-D-Glucose 6-phosphate. ATP + alpha-D-Glucose <=> ADP + alpha-D-Glucose 6-phosphate (R01786, EC 2.7.1.1). Catalysed by hexokinase: Hex-A.
2-Hexaprenyl-3-methyl-5-hydroxy-6-methoxy-1,4-benzoquinone <=> Ubiquinone-6. 2-Hexaprenyl-3-methyl-5-hydroxy-6-methoxy-1,4-benzoquinone + S-Adenosyl-L-methionine <=> Ubiquinone-6 + S-Adenosyl-L-homocysteine (R02175, EC 2.1.1.64). Catalysed by polyprenyldihydroxybenzoate methyltransferase / 3-demethylubiquinol 3-O-methyltransferase: Coq3.
Bilirubin <=> Bilirubin beta-diglucuronide. 2 UDP-glucuronate + Bilirubin <=> 2 UDP + Bilirubin beta-diglucuronide (R02389, EC 2.4.1.17). Catalysed by glucuronosyltransferase: 100116301, 100116377, 100117432, 100117477, 100117865, 100119142, 100119652, 100120053, 100120068, 100120135, 100121245, 100121977, 100122859, 100122875, 100123989, 100123992, 100678959, 100679770, 103317365, 116416964.
Bilirubin beta-diglucuronide <=> D-Urobilinogen. Bilirubin beta-diglucuronide + 2 H2O + 3 Reduced acceptor <=> D-Urobilinogen + 2 D-Glucuronate + 3 Acceptor (R04979, EC 3.2.1.31). Catalysed by beta-glucuronidase: 100123886, 100123893.
Bilirubin <=> Biliverdin. Bilirubin + NAD+ <=> Biliverdin + NADH + H+ (R02391, EC 1.3.1.24). Catalysed by biliverdin reductase / flavin reductase: 100113525.
Bilirubin <=> Biliverdin. Bilirubin + NADP+ <=> Biliverdin + NADPH + H+ (R02393, EC 1.3.1.24). Catalysed by biliverdin reductase / flavin reductase: 100113525.
Long-chain acyl-CoA <=> Long-chain alcohol. Long-chain acyl-CoA + 2 NADPH + 2 H+ <=> Long-chain alcohol + 2 NADP+ + CoA (R10104, EC 1.2.1.84). Catalysed by alcohol-forming fatty acyl-CoA reductase: 100115595, 100115642, 100115711, 100117104, 100117143, 100117180, 100117218, FAR1 (100117683), 100117760, 100117801, 100117837, 100117878, 100121470, 100121766, 100123790, 100679544.
(S)-3-Hydroxybutanoyl-CoA <=> Crotonoyl-CoA. (S)-3-Hydroxybutanoyl-CoA <=> Crotonoyl-CoA + H2O (R03026, EC 4.2.1.17). Catalysed by enoyl-CoA hydratase: Echs1 (100121569); enoyl-CoA hydratase / long-chain 3-hydroxyacyl-CoA dehydrogenase: Mtpalpha (100121740).
(S)-2-Methylbutanoyl-CoA <=> 2-Methylbut-2-enoyl-CoA. (S)-2-Methylbutanoyl-CoA + Acceptor <=> 2-Methylbut-2-enoyl-CoA + Reduced acceptor (R03172, EC 1.3.8.1, 1.3.8.5, 1.3.8.7). Catalysed by butyryl-CoA dehydrogenase: Arc42; acyl-CoA dehydrogenase: Mcad; short-chain 2-methylacyl-CoA dehydrogenase: 100120366, 103315463.
Links (S)-2-Methylbutanoyl-CoA and CoA. (S)-2-Methylbutanoyl-CoA + Enzyme N6-(dihydrolipoyl)lysine <=> CoA + [Dihydrolipoyllysine-residue (2-methylpropanoyl)transferase] S-(2-methylbutanoyl)dihydrolipoyllysine (R03174, EC 2.3.1.168). Catalysed by 2-oxoisovalerate dehydrogenase E2 component (dihydrolipoyl transacylase): Dbct (100122501).
(2E,6E)-Farnesol <=> 2-trans,6-trans-Farnesal. (2E,6E)-Farnesol + NADP+ <=> 2-trans,6-trans-Farnesal + NADPH + H+ (R03264, EC 1.1.1.216). Catalysed by NADP+-dependent farnesol dehydrogenase: 100115586, 100116170, 100116955, 100117064, 100117099, 100118150, 100120166, 100120547, 100120753, 100120843, SDR (100121819), 100121837, 100122966, 100678345.
5-Phosphoribosylamine <=> 5'-Phosphoribosylglycinamide. ATP + 5-Phosphoribosylamine + Glycine <=> ADP + Orthophosphate + 5'-Phosphoribosylglycinamide (R04144, EC 6.3.4.13). Catalysed by phosphoribosylamine--glycine ligase / phosphoribosylglycinamide formyltransferase / phosphoribosylformylglycinamidine cyclo-ligase: Gart (100118788).
5'-Phosphoribosylglycinamide <=> 5'-Phosphoribosyl-N-formylglycinamide. 10-Formyltetrahydrofolate + 5'-Phosphoribosylglycinamide <=> Tetrahydrofolate + 5'-Phosphoribosyl-N-formylglycinamide (R04325, EC 2.1.2.2). Catalysed by phosphoribosylamine--glycine ligase / phosphoribosylglycinamide formyltransferase / phosphoribosylformylglycinamidine cyclo-ligase: Gart.
5'-Phosphoribosyl-N-formylglycinamide <=> 2-(Formamido)-N1-(5'-phosphoribosyl)acetamidine. ATP + 5'-Phosphoribosyl-N-formylglycinamide + L-Glutamine + H2O <=> ADP + Orthophosphate + 2-(Formamido)-N1-(5'-phosphoribosyl)acetamidine + L-Glutamate (R04463, EC 6.3.5.3). Catalysed by phosphoribosylformylglycinamidine synthase: Pfas (100122132).
2-(Formamido)-N1-(5'-phosphoribosyl)acetamidine <=> Aminoimidazole ribotide. ATP + 2-(Formamido)-N1-(5'-phosphoribosyl)acetamidine <=> ADP + Orthophosphate + Aminoimidazole ribotide (R04208, EC 6.3.3.1). Catalysed by phosphoribosylamine--glycine ligase / phosphoribosylglycinamide formyltransferase / phosphoribosylformylglycinamidine cyclo-ligase: Gart.
1-(5-Phospho-D-ribosyl)-5-amino-4-imidazolecarboxylate <=> Aminoimidazole ribotide. 1-(5-Phospho-D-ribosyl)-5-amino-4-imidazolecarboxylate <=> Aminoimidazole ribotide + CO2 (R04209, EC 4.1.1.21). Catalysed by phosphoribosylaminoimidazole carboxylase / phosphoribosylaminoimidazole-succinocarboxamide synthase: Paics (100122105).
1-(5-Phospho-D-ribosyl)-5-amino-4-imidazolecarboxylate <=> 1-(5'-Phosphoribosyl)-5-amino-4-(N-succinocarboxamide)-imidazole. ATP + 1-(5-Phospho-D-ribosyl)-5-amino-4-imidazolecarboxylate + L-Aspartate <=> ADP + Orthophosphate + 1-(5'-Phosphoribosyl)-5-amino-4-(N-succinocarboxamide)-imidazole (R04591, EC 6.3.2.6). Catalysed by phosphoribosylaminoimidazole carboxylase / phosphoribosylaminoimidazole-succinocarboxamide synthase: Paics.
1-(5'-Phosphoribosyl)-5-amino-4-(N-succinocarboxamide)-imidazole <=> 1-(5'-Phosphoribosyl)-5-amino-4-imidazolecarboxamide. 1-(5'-Phosphoribosyl)-5-amino-4-(N-succinocarboxamide)-imidazole <=> Fumarate + 1-(5'-Phosphoribosyl)-5-amino-4-imidazolecarboxamide (R04559, EC 4.3.2.2). Catalysed by adenylosuccinate lyase: Adsl (100124133).
1-(5'-Phosphoribosyl)-5-amino-4-imidazolecarboxamide <=> 1-(5'-Phosphoribosyl)-5-formamido-4-imidazolecarboxamide. 10-Formyltetrahydrofolate + 1-(5'-Phosphoribosyl)-5-amino-4-imidazolecarboxamide <=> Tetrahydrofolate + 1-(5'-Phosphoribosyl)-5-formamido-4-imidazolecarboxamide (R04560, EC 2.1.2.3). Catalysed by phosphoribosylaminoimidazolecarboxamide formyltransferase / IMP cyclohydrolase: 100116524.
(2S,3S)-3-Hydroxy-2-methylbutanoyl-CoA <=> 2-Methylacetoacetyl-CoA. (2S,3S)-3-Hydroxy-2-methylbutanoyl-CoA + NAD+ <=> 2-Methylacetoacetyl-CoA + NADH + H+ (R04203, EC 1.1.1.178, 1.1.1.35). Catalysed by 3-hydroxyacyl-CoA dehydrogenase / 3-hydroxy-2-methylbutyryl-CoA dehydrogenase: scu (100114736).
(2S,3S)-3-Hydroxy-2-methylbutanoyl-CoA <=> 2-Methylbut-2-enoyl-CoA. (2S,3S)-3-Hydroxy-2-methylbutanoyl-CoA <=> 2-Methylbut-2-enoyl-CoA + H2O (R04204, EC 4.2.1.17). Catalysed by enoyl-CoA hydratase: Echs1; enoyl-CoA hydratase / long-chain 3-hydroxyacyl-CoA dehydrogenase: Mtpalpha.
1,7-Dimethylxanthine <=> 1,7-Dimethyluric acid. 1,7-Dimethylxanthine + Oxygen + H2O <=> 1,7-Dimethyluric acid + Hydrogen peroxide (R07977, EC 1.17.3.2). Catalysed by xanthine dehydrogenase/oxidase: 100120307, 100122636, 100123235, 100123244, 116738587.
alpha-D-Glucose <=> alpha-D-Glucose 6-phosphate. alpha-D-Glucose + ADP <=> alpha-D-Glucose 6-phosphate + AMP (R09085, EC 2.7.1.147). Catalysed by ADP-dependent glucokinase: 100118248.
Very-long-chain (3R)-3-hydroxyacyl-CoA <=> Very-long-chain 3-oxoacyl-CoA. Very-long-chain (3R)-3-hydroxyacyl-CoA + NADP+ <=> Very-long-chain 3-oxoacyl-CoA + NADPH + H+ (R10826, EC 1.1.1.330). Catalysed by 17beta-estradiol 17-dehydrogenase / very-long-chain 3-oxoacyl-CoA reductase: 100121752.
Very-long-chain (3R)-3-hydroxyacyl-CoA <=> Very-long-chain trans-2,3-dehydroacyl-CoA. Very-long-chain (3R)-3-hydroxyacyl-CoA <=> Very-long-chain trans-2,3-dehydroacyl-CoA + H2O (R10827, EC 4.2.1.134). Catalysed by very-long-chain (3R)-3-hydroxyacyl-CoA dehydratase: Hacd2 (100115280), Hacd1 (100119292).
Very-long-chain trans-2,3-dehydroacyl-CoA <=> Very-long-chain acyl-CoA. Very-long-chain acyl-CoA + NADP+ <=> Very-long-chain trans-2,3-dehydroacyl-CoA + NADPH + H+ (R10828, EC 1.3.1.93). Catalysed by very-long-chain enoyl-CoA reductase: Sc2 (107980451).
UDP-glucose <=> D-Glucose 1-phosphate. UTP + D-Glucose 1-phosphate <=> Diphosphate + UDP-glucose (R00289, EC 2.7.7.9). Catalysed by UTP--glucose-1-phosphate uridylyltransferase: UGP (100122586).
UDP-glucose <=> Amylose. UDP-glucose + Amylose <=> UDP + Amylose (R00292, EC 2.4.1.11). Catalysed by glycogen synthase: GlyS (100119226); glycogenin: Gyg (100122700).
D-Fructose <=> D-Fructose 6-phosphate. ATP + D-Fructose <=> ADP + D-Fructose 6-phosphate (R00760, EC 2.7.1.1). Catalysed by hexokinase: Hex-A.
Sucrose <=> D-Fructose. Sucrose + H2O <=> D-Fructose + D-Glucose (R00801, EC 3.2.1.20). Catalysed by alpha-glucosidase: Hbg3 (100121079), 100122011, 100122024; lysosomal alpha-glucosidase: 100121715, 100124137.
UDP-glucose <=> alpha,alpha'-Trehalose 6-phosphate. UDP-glucose + alpha-D-Glucose 6-phosphate <=> UDP + alpha,alpha'-Trehalose 6-phosphate (R02737, EC 2.4.1.15). Catalysed by trehalose 6-phosphate synthase/phosphatase: Tps1 (100120006).
alpha,alpha'-Trehalose 6-phosphate <=> alpha,alpha-Trehalose. alpha,alpha'-Trehalose 6-phosphate + H2O <=> alpha,alpha-Trehalose + Orthophosphate (R02778, EC 3.1.3.12). Catalysed by trehalose 6-phosphate synthase/phosphatase: Tps1.
(S)-3-Methyl-2-oxopentanoic acid + Enzyme N6-(lipoyl)lysine <=> [Dihydrolipoyllysine-residue (2-methylpropanoyl)transferase] S-(2-methylbutanoyl)dihydrolipoyllysine + CO2 (R04225, EC 1.2.4.4). Catalysed by 2-oxoisovalerate dehydrogenase E1 component subunit alpha: 100116926, 100123532; 2-oxoisovalerate dehydrogenase E1 component subunit beta: BckdhB (100119698).
Enzyme N6-(dihydrolipoyl)lysine + NAD+ <=> Enzyme N6-(lipoyl)lysine + NADH + H+ (R07618, EC 1.8.1.4). Catalysed by dihydrolipoyl dehydrogenase: 100118709.

The pathway described above: Biosynthesis of secondary metabolites - Nasonia vitripennis (jewel wasp)
KEGG pathway nvi01110

[Modules complete in this genome]
C10-C20 isoprenoid biosynthesis, non-plant eukaryotes (M00367)
C5 isoprenoid biosynthesis, mevalonate pathway (M00095)
